A KEGG organism pathway
Organism: Streptacidiphilus sp. PB12-B1b (Prokaryotes > Bacteria > Actinomycetota > Kitasatosporales)
Genes are placed on KEGG's reference pathway by orthology. The organism may not use every step.
Only part of this genome's gene assignments is listed here.

Reactions:
3-Hydroxyanthranilate => Cinnavalininate. 2 3-Hydroxyanthranilate + 4 Oxygen <=> Cinnavalininate + 2 Superoxide + 2 Hydrogen peroxide + 2 H+ (R02670, EC 1.11.1.21). Catalysed by catalase-peroxidase: katG (GXW83_21695).
2-Oxoadipate => Glutaryl-CoA. 2-Oxoadipate + CoA + NAD+ <=> Glutaryl-CoA + CO2 + NADH + H+ (R01933, EC 1.2.1.-). Catalysed by dihydrolipoyl dehydrogenase: lpdA (GXW83_08880).

Name of this pathway: Tryptophan metabolism - Streptacidiphilus sp. PB12-B1b
KEGG pathway stpz00380
Class: Metabolism > Amino acid metabolism
